GLUTATHIONE METABOLISM in an organism or community that the file does not name
Subsystem of Reduced_model_CF_WT_P2_Bio142 (LewisLabUCSD/iCHO3K), a genome-scale metabolic model of an organism or community that the file does not name. It holds 14 reactions and 18 genes.

1. persulfide dioxygenase
   h2o + o2 + s-sulfanylglutathione → H+ + reduced glutathione + sulfurous acid  (mitochondrion)
   Genes: Ethe1

2. glutathione peroxidase and catalase, mitochondria
   2 reduced glutathione + 3 hydrogen peroxide → 4 h2o + o2 + oxidized glutathione  (mitochondrion)
   Genes: Gpx4

3. glutathione peroxidase, mitochondria, EC 1.11.1.9
   2 reduced glutathione + hydrogen peroxide → 2 h2o + oxidized glutathione  (mitochondrion)
   Genes: Gpx4 or Prdx3 or Gpx1

4. glutathione peroxidase (e), EC 1.11.1.9
   hydrogen peroxide + 2 reduced glutathione → 2 h2o + oxidized glutathione  (extracellular space)
   Genes: Gpx3 or Gpx6 or Gpx7 or Gpx2 or Gpx1

5. gamma-glutamyltranspeptidase Glutathione metabolism EC:3.4.11.4
   h2o + reduced glutathione ⇌ cys gly c5h10n2o3s + l-glutamate(1-)  (extracellular space)
   Genes: (Ggt5 or Ggt1 or Ggt1 or Ggt7 or Ggt6) or ((Ggt5 or Ggt1 or Ggt1 or Ggt7 or Ggt6) and Ggt1)

6. alanyl aminopeptidase (cys-gly), EC 3.4.11.1, 3.4.11.2, 3.4.11.23
   h2o + cys gly c5h10n2o3s → glycine + l-cysteine  (cytosol)
   Genes: Anpep

7. Gamma-glutamylcysteine synthetase, EC 6.3.2.2
   atp c10h12n5o13p3 + l-glutamate(1-) + l-cysteine → H+ + phosphate + adp c10h12n5o10p2 + gamma-l-glutamyl-l-cysteine  (cytosol)
   Genes: Gclc and Gclm

8. glutathione synthetase, EC 6.3.2.3
   atp c10h12n5o13p3 + glycine + gamma-l-glutamyl-l-cysteine → H+ + reduced glutathione + phosphate + adp c10h12n5o10p2  (cytosol)
   Genes: Gss

9. glutathione peroxidase
   hydrogen peroxide + 2 reduced glutathione → 2 h2o + oxidized glutathione  (cytosol)
   Genes: Gpx2 or Gpx1 or Gpx4 or Gpx7

10. glutathione peroxidase and catalase
   3 hydrogen peroxide + 2 reduced glutathione → 4 h2o + o2 + oxidized glutathione  (cytosol)
   Genes: Gpx2 or Gpx1 or Gpx4 or Gpx7 or Cat

11. g-glutamyltransferase (e)
   l-alanine [cytosol] + reduced glutathione [cytosol] → cys gly c5h10n2o3s [extracellular space] + 5 l glutamyl l alanine c8h13n2o5 [extracellular space]
   Genes: Ggt1

12. gamma-glutamylcyclotransferase
   5 l glutamyl l alanine c8h13n2o5 [extracellular space] → l-alanine [cytosol] + 5-oxoproline [cytosol]
   Genes: Ggct

13. gamma-glutamyltranspeptidase Glutathione metabolism EC:3.4.11.4
   h2o + reduced glutathione → l-glutamate(1-) + cys gly c5h10n2o3s  (cytosol)
   Genes: (Ggt5 or Ggt1 or Ggt1 or Ggt7 or Ggt6) or ((Ggt5 or Ggt1 or Ggt1 or Ggt7 or Ggt6) and Ggt1)

14. (5-L-Glutamyl)-L-amino-acid 5-glutamyltransferase (cyclizing), EC 2.3.2.4
   gamma-l-glutamyl-l-cysteine → l-cysteine + 5-oxoproline  (cytosol)
   Genes: Ggct

Genes: Ethe1, Anpep, Ggct, Gclc, Gclm, Gpx2, Gpx1, Gpx4, Gpx7, Cat, Gpx3, Gpx6, Prdx3, Gss, Ggt1, Ggt5, Ggt7, Ggt6